Methane metabolism in Paracoccus denitrificans
Subsystem of Paracoccus_seperateNitrification_completeMedia (Riemer1818/cattlelyst_models_2021), a genome-scale metabolic model of Paracoccus denitrificans. It holds 3 reactions and 5 genes.
The model file names no subsystems; reactions are grouped by the subsystem or pathway that their identifiers have in BiGG, VMH, KEGG or MetaCyc, so a group may be only a fragment of its pathway.

1. S-(hydroxymethyl)glutathione dehydrogenase, EC 1.-.-.-, 1.1.1.284
   NAD + S-(Hydroxymethyl)glutathione <-> NADH + H+ + S-Formylglutathione  (cytosol_0)
   Genes: fig|266.10.peg.2612

2. D-Fructose-1,6-bisphosphate 1-phosphohydrolase, EC 3.1.3.11
   H2O + D-fructose-1,6-bisphosphate -> Phosphate + D-fructose-6-phosphate  (cytosol_0)
   Genes: fig|266.10.peg.1470 or fig|266.10.peg.4051

3. D fructose 1 6 bisphosphate D glyceraldehyde 3 phosphate lyase glycerone phosphate forming, EC 4.1.2.13
   D-fructose-1,6-bisphosphate <-> Glycerone-phosphate + Glyceraldehyde3-phosphate  (cytosol_0)
   Genes: fig|266.10.peg.4054 or fig|266.10.peg.1427

Genes: fig|266.10.peg.2612, fig|266.10.peg.1470, fig|266.10.peg.4051, fig|266.10.peg.4054, fig|266.10.peg.1427